Nicotinate and nicotinamide metabolism in Saccharomyces cerevisiae S288C
Subsystem of Model Exported from COBRA Toolbox (hongzhonglu/yeast_GEM_multi_omics_analysis), a genome-scale metabolic model of Saccharomyces cerevisiae S288C. It holds 21 reactions and 20 genes.

- CMP + H2O => cytidine + phosphate in the cytoplasm. 5'-nucleotidase (CMP), encoded by PHM8 or SDT1.
- H2O + UMP => phosphate + uridine in the cytoplasm. 5'-nucleotidase (UMP), encoded by PHM8 or SDT1.
- H2O + NAD => AMP + 2 H+ + NMN in the cytoplasm. NAD diphosphatase, encoded by NPY1.
- ATP + NAD => ADP + H+ + NADP(+) in the cytoplasm. NAD kinase, encoded by YEF1 or UTR1.
- ATP + NAD => ADP + H+ + NADP(+) in the cytoplasm. NAD kinase, encoded by YEF1 or UTR1 or POS5.
- H2O + NAD => ADP-ribose + H+ + nicotinamide in the cytoplasm. NAD nucleosidase nuclear, encoded by SIR2 or HST4 or HST1 or HST3 or HST2.
- ATP + deamido-NAD(+) + H2O + L-glutamine <=> AMP + diphosphate + H+ + L-glutamate + NAD in the cytoplasm. NAD synthase, encoded by QNS1.
- ATP + NADH => ADP + H+ + NADPH in the cytoplasm. NADH kinase, encoded by YEF1 or UTR1.
- ATP + NADH => ADP + H+ + NADPH in the cytoplasm. NADH kinase mitochondrial, encoded by YEF1 or UTR1 or POS5.
- ATP + H+ + nicotinate + PRPP => ADP + diphosphate + nicotinic acid D-ribonucleotide + phosphate in the cytoplasm. NAPRtase, encoded by NPT1.
- ATP + H+ + NMN => diphosphate + NAD in the cytoplasm. nicotinamide-nucleotide adenylyltransferase, encoded by POF1 or NMA1.
- ATP + H+ + NMN => diphosphate + NAD in the cytoplasm. nicotinamide-nucleotide adenylyltransferase, encoded by NMA2 or NMA1.
- 2 H+ + PRPP + quinolinate => CO2 + diphosphate + nicotinic acid D-ribonucleotide in the cytoplasm. nicotinate-nucleotide diphosphorylase (carboxylating), encoded by BNA6.
- ATP + H+ + nicotinic acid D-ribonucleotide => deamido-NAD(+) + diphosphate in the cytoplasm. nicotinate-nucleotide adenylyltransferase, encoded by NMA2 or NMA1.
- ATP + deamido-NAD(+) + H2O + L-glutamine => AMP + diphosphate + H+ + L-glutamate + NAD in the cytoplasm. NAD synthase, encoded by QNS1.
- 2 H+ + PRPP + quinolinate => CO2 + diphosphate + nicotinic acid D-ribonucleotide in the cytoplasm. nicotinate-nucleotide diphosphorylase (carboxylating), encoded by BNA6.
- nicotinamide riboside + phosphate => alpha-D-ribose 1-phosphate(2-) + H+ + nicotinamide in the cytoplasm. purine-nucleoside phosphorylase, encoded by PNP1.
- H2O + nicotinamide => ammonium + nicotinate in the cytoplasm. nicotinamidase, encoded by PNC1.
- ATP + H+ + nicotinate + PRPP => ADP + diphosphate + nicotinic acid D-ribonucleotide + phosphate in the cytoplasm. NAPRtase, encoded by NPT1.
- nicotinamide + S-adenosyl-L-methionine => 1-methylnicotinamide + S-adenosyl-L-homocysteine in the cytoplasm. nicotinamide N-methyltransferase, encoded by NNT1.
- H2O + deamido-NAD(+) => AMP + 2 H+ + nicotinic acid D-ribonucleotide in the cytoplasm. deamino-NAD diphosphatase, encoded by NPY1. New rxns from databases curation (PR #304)